# Carbon metabolism - Aminobacter niigataensis
KEGG pathway anj01200
Organism: Aminobacter niigataensis (Prokaryotes > Bacteria > Alphaproteobacteria > Aminobacter)
Projected from a reference pathway through KEGG orthologs, so not all of it need apply to this organism.
Class: Pathway map

[Pentose phosphate pathway (Pentose phosphate cycle) (module M00004, complete in this genome)]
1. beta-D-Glucose 6-phosphate => D-Glucono-1,5-lactone 6-phosphate. beta-D-Glucose 6-phosphate + NADP+ <=> D-Glucono-1,5-lactone 6-phosphate + NADPH + H+ (R02736, EC 1.1.1.363, 1.1.1.49). Catalysed by glucose-6-phosphate 1-dehydrogenase: zwf (AMD1_4695). Alternatively: beta-D-Glucose 6-phosphate + NAD+ <=> D-Glucono-1,5-lactone 6-phosphate + NADH + H+ (R10907, EC 1.1.1.363). Catalysed by glucose-6-phosphate 1-dehydrogenase: zwf.
2. D-Glucono-1,5-lactone 6-phosphate => 6-Phospho-D-gluconate. D-Glucono-1,5-lactone 6-phosphate + H2O <=> 6-Phospho-D-gluconate (R02035, EC 3.1.1.31). Catalysed by 6-phosphogluconolactonase: pgl (AMD1_4696).
3. 6-Phospho-D-gluconate => D-Ribulose 5-phosphate. 6-Phospho-D-gluconate + NADP+ <=> D-Ribulose 5-phosphate + CO2 + NADPH + H+ (R01528, EC 1.1.1.44). Catalysed by 6-phosphogluconate dehydrogenase: gndA (AMD1_0278). Alternatively: 6-Phospho-D-gluconate + NAD+ <=> D-Ribulose 5-phosphate + CO2 + NADH + H+ (R10221, EC 1.1.1.343). Catalysed by 6-phosphogluconate dehydrogenase: gndA.
4. D-Ribulose 5-phosphate <=> D-Xylulose 5-phosphate (R01529, EC 5.1.3.1). Catalysed by ribulose-phosphate 3-epimerase: rpe (AMD1_0368).
5. From the product of step 3: D-Ribulose 5-phosphate <=> D-Ribose 5-phosphate. D-Ribose 5-phosphate <=> D-Ribulose 5-phosphate (R01056, EC 5.3.1.6). Catalysed by ribose 5-phosphate isomerase A: rpiA (AMD1_3194).
6. D-Ribose 5-phosphate + D-Xylulose 5-phosphate <=> Sedoheptulose 7-phosphate + D-Glyceraldehyde 3-phosphate. Sedoheptulose 7-phosphate + D-Glyceraldehyde 3-phosphate <=> D-Ribose 5-phosphate + D-Xylulose 5-phosphate (R01641, EC 2.2.1.1). Catalysed by transketolase: tktA (AMD1_1521).
7. Sedoheptulose 7-phosphate + D-Glyceraldehyde 3-phosphate <=> D-Erythrose 4-phosphate + D-Fructose 6-phosphate (R08575, EC 2.2.1.2). Catalysed by transaldolase: tal (AMD1_1237).
8. D-Erythrose 4-phosphate + D-Xylulose 5-phosphate <=> D-Fructose 6-phosphate + D-Glyceraldehyde 3-phosphate. D-Fructose 6-phosphate + D-Glyceraldehyde 3-phosphate <=> D-Erythrose 4-phosphate + D-Xylulose 5-phosphate (R01067, EC 2.2.1.1). Catalysed by transketolase: tktA.
9. D-Fructose 6-phosphate <=> alpha-D-Glucose 6-phosphate. alpha-D-Glucose 6-phosphate <=> D-Fructose 6-phosphate (R13199, EC 5.3.1.9). Catalysed by glucose-6-phosphate isomerase: pgi (AMD1_5037).
10. alpha-D-Glucose 6-phosphate <=> beta-D-Glucose 6-phosphate (R02739, EC 5.3.1.9). Catalysed by glucose-6-phosphate isomerase: pgi.

[Glycolysis (Embden-Meyerhof pathway), glucose => pyruvate (module M00001, complete in this genome)]
1. alpha-D-Glucose => alpha-D-Glucose 6-phosphate. ATP + alpha-D-Glucose <=> ADP + alpha-D-Glucose 6-phosphate (R01786, EC 2.7.1.2). Catalysed by glucokinase: glk (AMD1_0725).
2. alpha-D-Glucose 6-phosphate <=> D-Fructose 6-phosphate. Reaction R13199 (pgi), as in step 9 of module M00004.
3. D-Fructose 6-phosphate => D-Fructose 1,6-bisphosphate. ATP + D-Fructose 6-phosphate <=> ADP + D-Fructose 1,6-bisphosphate (R00756, EC 2.7.1.11). Catalysed by ATP-dependent phosphofructokinase / diphosphate-dependent phosphofructokinase: pfp (AMD1_1877).
4. D-Fructose 1,6-bisphosphate <=> Glycerone phosphate + D-Glyceraldehyde 3-phosphate (R01068, EC 4.1.2.13). Catalysed by fructose-bisphosphate aldolase, class I: AMD1_1516.
5. Glycerone phosphate <=> D-Glyceraldehyde 3-phosphate. D-Glyceraldehyde 3-phosphate <=> Glycerone phosphate (R01015, EC 5.3.1.1). Catalysed by triosephosphate isomerase (TIM): tpiA (AMD1_3304).
6. D-Glyceraldehyde 3-phosphate <=> 3-Phospho-D-glyceroyl phosphate. D-Glyceraldehyde 3-phosphate + Orthophosphate + NAD+ <=> 3-Phospho-D-glyceroyl phosphate + NADH + H+ (R01061, EC 1.2.1.12). Catalysed by glyceraldehyde 3-phosphate dehydrogenase (phosphorylating): epd (AMD1_1520).
7. 3-Phospho-D-glyceroyl phosphate <=> 3-Phospho-D-glycerate. ATP + 3-Phospho-D-glycerate <=> ADP + 3-Phospho-D-glyceroyl phosphate (R01512, EC 2.7.2.3). Catalysed by phosphoglycerate kinase: pgk (AMD1_1517).
8. 3-Phospho-D-glycerate <=> 2-Phospho-D-glycerate. 2-Phospho-D-glycerate <=> 3-Phospho-D-glycerate (R01518, EC 5.4.2.11). Catalysed by 2,3-bisphosphoglycerate-dependent phosphoglycerate mutase: gpmA (AMD1_0728).
9. 2-Phospho-D-glycerate <=> Phosphoenolpyruvate. 2-Phospho-D-glycerate <=> Phosphoenolpyruvate + H2O (R00658, EC 4.2.1.11). Catalysed by enolase 1/2/3: eno (AMD1_3314).
10. Phosphoenolpyruvate => Pyruvate. ATP + Pyruvate <=> ADP + Phosphoenolpyruvate (R00200, EC 2.7.1.40). Catalysed by pyruvate kinase: pyk (AMD1_1462).

[Citrate cycle (TCA cycle, Krebs cycle) (module M00009, complete in this genome)]
1. Acetyl-CoA + Oxaloacetate <=> Citrate. Citrate + CoA <=> Acetyl-CoA + H2O + Oxaloacetate (R00351, EC 2.3.3.1). Catalysed by citrate synthase: gltA (AMD1_3295), AMD1_4012.
2. Citrate => Isocitrate. Citrate <=> cis-Aconitate + H2O (R01325, EC 4.2.1.3). Catalysed by aconitate hydratase A / 2-methylisocitrate dehydratase: acnA (AMD1_1054), acnA (AMD1_1758). Then: Isocitrate <=> cis-Aconitate + H2O (R01900, EC 4.2.1.3). Catalysed by aconitate hydratase A / 2-methylisocitrate dehydratase: acnA. Alternatively: Citrate <=> Isocitrate (R01324, EC 4.2.1.3). Catalysed by aconitate hydratase A / 2-methylisocitrate dehydratase: acnA.
3. Isocitrate => 2-Oxoglutarate. Isocitrate + NADP+ <=> Oxalosuccinate + NADPH + H+ (R01899, EC 1.1.1.42). Catalysed by isocitrate dehydrogenase: icd (AMD1_3872). Then: Oxalosuccinate <=> 2-Oxoglutarate + CO2 (R00268, EC 1.1.1.42). Catalysed by isocitrate dehydrogenase: icd. Alternatively: Isocitrate + NADP+ <=> 2-Oxoglutarate + CO2 + NADPH + H+ (R00267, EC 1.1.1.42). Catalysed by isocitrate dehydrogenase: icd.
4. 2-Oxoglutarate + Enzyme N6-(lipoyl)lysine => [Dihydrolipoyllysine-residue succinyltransferase] S-succinyldihydrolipoyllysine. 2-Oxoglutarate + Thiamin diphosphate <=> 3-Carboxy-1-hydroxypropyl-ThPP + CO2 (R00621, EC 1.2.4.2). Catalysed by 2-oxoglutarate dehydrogenase E1 component: sucA (AMD1_1059). Then: 3-Carboxy-1-hydroxypropyl-ThPP + Enzyme N6-(lipoyl)lysine <=> [Dihydrolipoyllysine-residue succinyltransferase] S-succinyldihydrolipoyllysine + Thiamin diphosphate (R03316, EC 1.2.4.2). Catalysed by 2-oxoglutarate dehydrogenase E1 component: sucA. Alternatively: 2-Oxoglutarate + Enzyme N6-(lipoyl)lysine <=> [Dihydrolipoyllysine-residue succinyltransferase] S-succinyldihydrolipoyllysine + CO2 (R01700, EC 1.2.4.2). Catalysed by 2-oxoglutarate dehydrogenase E1 component: sucA.
5. [Dihydrolipoyllysine-residue succinyltransferase] S-succinyldihydrolipoyllysine => Succinyl-CoA + Enzyme N6-(dihydrolipoyl)lysine. Succinyl-CoA + Enzyme N6-(dihydrolipoyl)lysine <=> CoA + [Dihydrolipoyllysine-residue succinyltransferase] S-succinyldihydrolipoyllysine (R02570, EC 2.3.1.61). Catalysed by 2-oxoglutarate dehydrogenase E2 component (dihydrolipoamide succinyltransferase): sucB (AMD1_1060).
6. Enzyme N6-(dihydrolipoyl)lysine => Enzyme N6-(lipoyl)lysine. Enzyme N6-(dihydrolipoyl)lysine + NAD+ <=> Enzyme N6-(lipoyl)lysine + NADH + H+ (R07618, EC 1.8.1.4). Catalysed by dihydrolipoyl dehydrogenase: lpd (AMD1_0538), lpd (AMD1_1068), lpd (AMD1_1651), lpdA (AMD1_3321).
7. Succinyl-CoA <=> Succinate. ATP + Succinate + CoA <=> ADP + Orthophosphate + Succinyl-CoA (R00405, EC 6.2.1.5). Catalysed by succinyl-CoA synthetase alpha subunit: sucD (AMD1_1058); succinyl-CoA synthetase beta subunit: sucC (AMD1_1057).
8. Succinate <=> Fumarate. Quinone + Succinate <=> Hydroquinone + Fumarate (R02164, EC 1.3.5.1). Catalysed by succinate dehydrogenase flavoprotein subunit: sdhA (AMD1_1087); succinate dehydrogenase iron-sulfur subunit: sdhB (AMD1_1089); succinate dehydrogenase cytochrome b subunit: sdhC (AMD1_1085); succinate dehydrogenase membrane anchor subunit: AMD1_1086.
9. Fumarate <=> (S)-Malate. (S)-Malate <=> Fumarate + H2O (R01082, EC 4.2.1.2). Catalysed by fumarate hydratase, class II: fumC (AMD1_4157).
10. (S)-Malate <=> Oxaloacetate. (S)-Malate + NAD+ <=> Oxaloacetate + NADH + H+ (R00342, EC 1.1.1.37). Catalysed by malate dehydrogenase: mdh (AMD1_1056).

[Glyoxylate cycle (module M00012, complete in this genome)]
1. Acetyl-CoA + Oxaloacetate <=> Citrate. Reaction R00351 (gltA, AMD1_4012), as in step 1 of module M00009.
2. Citrate => cis-Aconitate. Reaction R01325 (acnA), as in step 2 of module M00009.
3. cis-Aconitate => Isocitrate. Reaction R01900 (acnA), as in step 2 of module M00009.
4. Isocitrate => Glyoxylate. Isocitrate <=> Succinate + Glyoxylate (R00479, EC 4.1.3.1). Catalysed by isocitrate/methylisocitrate lyase: aceA (AMD1_4686).
5. Acetyl-CoA + Glyoxylate => (S)-Malate. (S)-Malate + CoA <=> Acetyl-CoA + H2O + Glyoxylate (R00472, EC 2.3.3.9). Catalysed by malate synthase: glcB (AMD1_0049), glcB (AMD1_0651), glcB (AMD1_PA0329). Alternatively: L-Malyl-CoA <=> Acetyl-CoA + Glyoxylate (R00473, EC 4.1.3.24). Catalysed by malyl-CoA/(S)-citramalyl-CoA lyase: mcl (AMD1_PA0303). Then: L-Malyl-CoA + H2O <=> (S)-Malate + CoA (R10612). No gene is listed for this reaction.
6. (S)-Malate <=> Oxaloacetate. Reaction R00342 (mdh), as in step 10 of module M00009.

[Entner-Doudoroff pathway, glucose-6P => glyceraldehyde-3P + pyruvate (module M00008, complete in this genome)]
1. beta-D-Glucose 6-phosphate => D-Glucono-1,5-lactone 6-phosphate. Reaction R02736 (zwf), as in step 1 of module M00004.
2. D-Glucono-1,5-lactone 6-phosphate => 6-Phospho-D-gluconate. Reaction R02035 (pgl), as in step 2 of module M00004.
3. 6-Phospho-D-gluconate => 2-Dehydro-3-deoxy-6-phospho-D-gluconate. 6-Phospho-D-gluconate <=> 2-Dehydro-3-deoxy-6-phospho-D-gluconate + H2O (R02036, EC 4.2.1.12). Catalysed by phosphogluconate dehydratase: edd (AMD1_4697).
4. 2-Dehydro-3-deoxy-6-phospho-D-gluconate <=> D-Glyceraldehyde 3-phosphate + Pyruvate (R05605, EC 4.1.2.14). Catalysed by 2-dehydro-3-deoxyphosphogluconate aldolase / (4S)-4-hydroxy-2-oxoglutarate aldolase: eda (AMD1_2041).

[Glycine cleavage system (module M00621, complete in this genome)]
1. Glycine + Lipoylprotein <=> [Protein]-S8-aminomethyldihydrolipoyllysine + CO2 (R03425, EC 1.4.4.2). Catalysed by glycine cleavage system P protein (glycine dehydrogenase): gcvP (AMD1_0534), gcvP (AMD1_3622).
2. [Protein]-S8-aminomethyldihydrolipoyllysine + Tetrahydrofolate <=> Dihydrolipoylprotein + 5,10-Methylenetetrahydrofolate + Ammonia (R04125, EC 2.1.2.10). Catalysed by glycine cleavage system T protein (aminomethyltransferase): AMD1_0536, gcvT (AMD1_1144), AMD1_3620, gcvT (AMD1_4041), AMD1_4807.
3. Dihydrolipoylprotein => Lipoylprotein. Dihydrolipoylprotein + NAD+ <=> Lipoylprotein + NADH + H+ (R03815, EC 1.8.1.4). Catalysed by dihydrolipoyl dehydrogenase: lpd, lpdA.
4. From the substrate of step 2: Glycine + Tetrahydrofolate => Ammonia + 5,10-Methylenetetrahydrofolate. Glycine + Tetrahydrofolate + NAD+ <=> 5,10-Methylenetetrahydrofolate + Ammonia + CO2 + NADH + H+ (R01221, EC 1.4.1.27). Catalysed by glycine cleavage system P protein (glycine dehydrogenase): gcvP; dihydrolipoyl dehydrogenase: lpd, lpdA; glycine cleavage system T protein (aminomethyltransferase): AMD1_0536, gcvT, AMD1_3620, AMD1_4807; glycine cleavage system H protein: gcvH (AMD1_0535), gcvH (AMD1_3621).

[Serine biosynthesis, glycerate-3P => serine (module M00020, complete in this genome)]
1. 3-Phospho-D-glycerate => 3-Phosphonooxypyruvate. 3-Phospho-D-glycerate + NAD+ <=> 3-Phosphonooxypyruvate + NADH + H+ (R01513, EC 1.1.1.95). Catalysed by D-3-phosphoglycerate dehydrogenase / 2-oxoglutarate reductase: slcC (AMD1_0495), serA (AMD1_1377).
2. 3-Phosphonooxypyruvate => O-Phospho-L-serine. O-Phospho-L-serine + 2-Oxoglutarate <=> 3-Phosphonooxypyruvate + L-Glutamate (R04173, EC 2.6.1.52). Catalysed by phosphoserine aminotransferase: serC (AMD1_1378).
3. O-Phospho-L-serine => L-Serine. O-Phospho-L-serine + H2O <=> L-Serine + Orthophosphate (R00582, EC 3.1.3.3). Catalysed by phosphoserine phosphatase: AMD1_2764.

[Propanoyl-CoA metabolism, propanoyl-CoA => succinyl-CoA (module M00741, complete in this genome)]
1. Propanoyl-CoA => (S)-Methylmalonyl-CoA. ATP + Propanoyl-CoA + HCO3- <=> ADP + Orthophosphate + (S)-Methylmalonyl-CoA (R01859, EC 6.4.1.3). Catalysed by propionyl-CoA carboxylase alpha subunit: pccA (AMD1_0853); propionyl-CoA carboxylase beta subunit: pccB (AMD1_0854).
2. (S)-Methylmalonyl-CoA => (R)-Methylmalonyl-CoA. (R)-Methylmalonyl-CoA <=> (S)-Methylmalonyl-CoA (R02765, EC 5.1.99.1). Catalysed by methylmalonyl-CoA/ethylmalonyl-CoA epimerase: AMD1_2846.
3. (R)-Methylmalonyl-CoA <=> Succinyl-CoA (R00833, EC 5.4.99.2). Catalysed by methylmalonyl-CoA mutase: scpA (AMD1_0851).

[Cysteine biosynthesis, serine => cysteine (module M00021, complete in this genome)]
1. L-Serine => O-Acetyl-L-serine. L-Serine + Acetyl-CoA <=> O-Acetyl-L-serine + CoA (R00586, EC 2.3.1.30). Catalysed by serine O-acetyltransferase: cysE (AMD1_3805).
2. O-Acetyl-L-serine + Hydrogen sulfide => L-Cysteine. O-Acetyl-L-serine + Hydrogen sulfide <=> L-Cysteine + Acetate (R00897, EC 2.5.1.47). Catalysed by cysteine synthase: cysK (AMD1_0079), AMD1_3592.

[Phosphate acetyltransferase-acetate kinase pathway, acetyl-CoA => acetate (module M00579, complete in this genome)]
1. Acetyl-CoA <=> Acetyl phosphate. Acetyl-CoA + Orthophosphate <=> CoA + Acetyl phosphate (R00230, EC 2.3.1.8). Catalysed by phosphate acetyltransferase: pta (AMD1_PA0145).
2. Acetyl phosphate <=> Acetate. ATP + Acetate <=> ADP + Acetyl phosphate (R00315, EC 2.7.2.1). Catalysed by acetate kinase: ackA (AMD1_3150).

[CAM (Crassulacean acid metabolism), light (module M00169, complete in this genome)]
1. (S)-Malate <=> Pyruvate + CO2. (S)-Malate + NADP+ <=> Pyruvate + CO2 + NADPH + H+ (R00216, EC 1.1.1.40). Catalysed by malate dehydrogenase (oxaloacetate-decarboxylating)(NADP+): tme (AMD1_0410), maeB (AMD1_3217).
2. Pyruvate => Phosphoenolpyruvate. ATP + Pyruvate + Orthophosphate <=> AMP + Phosphoenolpyruvate + Diphosphate (R00206, EC 2.7.9.1). Catalysed by pyruvate, orthophosphate dikinase: ppdK (AMD1_4470).

[Reductive pentose phosphate cycle (Calvin cycle) (module M00165, partly present)]
1. CO2 + D-Ribulose 1,5-bisphosphate => 3-Phospho-D-glycerate. Reaction R00024. No gene is listed for this step.
2. 3-Phospho-D-glycerate <=> 3-Phospho-D-glyceroyl phosphate. Reaction R01512 (pgk), as in step 7 of module M00001.
3. 3-Phospho-D-glyceroyl phosphate <=> D-Glyceraldehyde 3-phosphate. Reaction R01061 (epd), as in step 6 of module M00001.
4. D-Glyceraldehyde 3-phosphate <=> Glycerone phosphate. Reaction R01015 (tpiA), as in step 5 of module M00001.
5. D-Glyceraldehyde 3-phosphate + Glycerone phosphate <=> D-Fructose 1,6-bisphosphate. Reaction R01068 (AMD1_1516), as in step 4 of module M00001.
6. D-Fructose 1,6-bisphosphate => D-Fructose 6-phosphate. D-Fructose 1,6-bisphosphate + H2O <=> D-Fructose 6-phosphate + Orthophosphate (R00762, EC 3.1.3.11). Catalysed by fructose-1,6-bisphosphatase II / sedoheptulose-1,7-bisphosphatase: glpX (AMD1_3640).
7. D-Fructose 6-phosphate + D-Glyceraldehyde 3-phosphate <=> D-Erythrose 4-phosphate + D-Xylulose 5-phosphate. Reaction R01067 (tktA), as in step 8 of module M00004.
8. D-Erythrose 4-phosphate + Glycerone phosphate => Sedoheptulose 1,7-bisphosphate. Sedoheptulose 1,7-bisphosphate <=> Glycerone phosphate + D-Erythrose 4-phosphate (R01829, EC 4.1.2.13). Catalysed by fructose-bisphosphate aldolase, class I: AMD1_1516.
9. From the product of step 7: D-Erythrose 4-phosphate + D-Fructose 6-phosphate <=> Sedoheptulose 7-phosphate + D-Glyceraldehyde 3-phosphate. Reaction R08575 (tal), as in step 7 of module M00004.
10. From the product of step 8: Sedoheptulose 1,7-bisphosphate => Sedoheptulose 7-phosphate. Sedoheptulose 1,7-bisphosphate + H2O <=> Sedoheptulose 7-phosphate + Orthophosphate (R01845, EC 3.1.3.11, 3.1.3.37). Catalysed by fructose-1,6-bisphosphatase II / sedoheptulose-1,7-bisphosphatase: glpX.
11. Sedoheptulose 7-phosphate + D-Glyceraldehyde 3-phosphate <=> D-Ribose 5-phosphate + D-Xylulose 5-phosphate. Reaction R01641 (tktA), as in step 6 of module M00004.
12. D-Ribose 5-phosphate <=> D-Ribulose 5-phosphate. Reaction R01056 (rpiA), as in step 5 of module M00004.
13. From the product of step 11: D-Xylulose 5-phosphate <=> D-Ribulose 5-phosphate. Reaction R01529 (rpe), as in step 4 of module M00004.
14. D-Ribulose 5-phosphate => D-Ribulose 1,5-bisphosphate. Reaction R01523. No gene is listed for this step.

[Formaldehyde assimilation, serine pathway (module M00346, partly present)]
1. Glycine => L-Serine. 5,10-Methylenetetrahydrofolate + Glycine + H2O <=> Tetrahydrofolate + L-Serine (R00945, EC 2.1.2.1). Catalysed by glycine hydroxymethyltransferase: glyA (AMD1_0539), glyA (AMD1_3985), glyA (AMD1_4037), glyA (AMD1_PA0287).
2. L-Serine => Hydroxypyruvate. L-Serine + Glyoxylate <=> Hydroxypyruvate + Glycine (R00588, EC 2.6.1.45). Catalysed by alanine-glyoxylate transaminase / serine-glyoxylate transaminase / serine-pyruvate transaminase: sgaA (AMD1_4039), sgaA (AMD1_PA0209), sgaA (AMD1_PA0304).
3. Hydroxypyruvate => D-Glycerate. Reaction R01388. No gene is listed for this step.
4. D-Glycerate => 2-Phospho-D-glycerate. D-Glycerate + ATP <=> 2-Phospho-D-glycerate + ADP (R08572, EC 2.7.1.165). Catalysed by glycerate 2-kinase: ttuD (AMD1_1917), AMD1_PA0299.
5. 2-Phospho-D-glycerate <=> Phosphoenolpyruvate. Reaction R00658 (eno), as in step 9 of module M00001.
6. Phosphoenolpyruvate => Oxaloacetate. Orthophosphate + Oxaloacetate <=> H2O + Phosphoenolpyruvate + CO2 (R00345, EC 4.1.1.31). Catalysed by phosphoenolpyruvate carboxylase: ppc (AMD1_PA0288).
7. Oxaloacetate <=> (S)-Malate. Reaction R00342 (mdh), as in step 10 of module M00009.
8. (S)-Malate => L-Malyl-CoA. ATP + (S)-Malate + CoA <=> ADP + Orthophosphate + L-Malyl-CoA (R01256, EC 6.2.1.9). Catalysed by malate-CoA ligase subunit alpha: AMD1_PA0301; malate-CoA ligase subunit beta: AMD1_PA0302.
9. L-Malyl-CoA <=> Glyoxylate. Reaction R00473 (mcl), as in step 5 of module M00012.
10. Glyoxylate => Glycine. Reaction R00588 (sgaA), as in step 2 of module M00346.

[Ethylmalonyl pathway (module M00373, partly present)]
1. Acetyl-CoA <=> Acetoacetyl-CoA. 2 Acetyl-CoA <=> CoA + Acetoacetyl-CoA (R00238, EC 2.3.1.9). Catalysed by acetyl-CoA C-acetyltransferase: atoB (AMD1_1355), AMD1_4429, AMD1_4940.
2. Acetoacetyl-CoA <=> (R)-3-Hydroxybutanoyl-CoA. (R)-3-Hydroxybutanoyl-CoA + NADP+ <=> Acetoacetyl-CoA + NADPH + H+ (R01977, EC 1.1.1.36). Catalysed by acetoacetyl-CoA reductase: fabG (AMD1_1356).
3. (R)-3-Hydroxybutanoyl-CoA <=> Crotonoyl-CoA. Reaction R03027. No gene is listed for this step.
4. Crotonoyl-CoA => (2S)-Ethylmalonyl-CoA. Reaction R09291. No gene is listed for this step.
5. (2S)-Ethylmalonyl-CoA <=> (2R)-Ethylmalonyl-CoA (R09979, EC 5.1.99.1). Catalysed by methylmalonyl-CoA/ethylmalonyl-CoA epimerase: AMD1_2846.
6. (2R)-Ethylmalonyl-CoA => (2S)-Methylsuccinyl-CoA. Reaction R09292. No gene is listed for this step.
7. (2S)-Methylsuccinyl-CoA => 2-Methylfumaryl-CoA. Reaction R09293. No gene is listed for this step.
8. 2-Methylfumaryl-CoA <=> L-erythro-3-Methylmalyl-CoA. Reaction R05076. No gene is listed for this step.
9. L-erythro-3-Methylmalyl-CoA <=> Propanoyl-CoA + Glyoxylate. Propanoyl-CoA + Glyoxylate <=> L-erythro-3-Methylmalyl-CoA (R00934, EC 4.1.3.24). Catalysed by malyl-CoA/(S)-citramalyl-CoA lyase: mcl.
10. Glyoxylate <=> L-Malyl-CoA. Reaction R00473 (mcl), as in step 5 of module M00012.
11. L-Malyl-CoA => (S)-Malate. Reaction R10612. No gene is listed for this step.
12. From the product of step 9: Propanoyl-CoA => (S)-Methylmalonyl-CoA. Reaction R01859 (pccA, pccB), as in step 1 of module M00741.
13. (S)-Methylmalonyl-CoA => (R)-Methylmalonyl-CoA. Reaction R02765 (AMD1_2846), as in step 2 of module M00741.
14. (R)-Methylmalonyl-CoA => Succinyl-CoA. Reaction R00833 (scpA), as in step 3 of module M00741.

[Further reactions]
* Acetyl-CoA => Malonyl-CoA. ATP + Acetyl-CoA + HCO3- <=> ADP + Orthophosphate + Malonyl-CoA (R00742, EC 6.4.1.2). Catalysed by acetyl-CoA carboxylase, biotin carboxylase subunit: accC (AMD1_3783); acetyl-CoA carboxylase carboxyl transferase subunit alpha: accA (AMD1_1685); acetyl-CoA carboxylase carboxyl transferase subunit beta: accD (AMD1_0784); acetyl-CoA carboxylase biotin carboxyl carrier protein: accB (AMD1_3782).
* 3-Hydroxypropionyl-CoA => Propenoyl-CoA. 3-Hydroxypropionyl-CoA <=> Propenoyl-CoA + H2O (R03045, EC 4.2.1.17). Catalysed by 3-hydroxyacyl-CoA dehydrogenase / enoyl-CoA hydratase / 3-hydroxybutyryl-CoA epimerase: AMD1_4939.
* (3S)-Citramalyl-CoA <=> Acetyl-CoA + Pyruvate (R00237, EC 4.1.3.25). Catalysed by malyl-CoA/(S)-citramalyl-CoA lyase: mcl.
* Crotonoyl-CoA <=> (S)-3-Hydroxybutanoyl-CoA. (S)-3-Hydroxybutanoyl-CoA <=> Crotonoyl-CoA + H2O (R03026, EC 4.2.1.150, 4.2.1.17). Catalysed by short-chain-enoyl-CoA hydratase: AMD1_1994; 3-hydroxyacyl-CoA dehydrogenase / enoyl-CoA hydratase / 3-hydroxybutyryl-CoA epimerase: AMD1_4939.
* (S)-3-Hydroxybutanoyl-CoA <=> Acetoacetyl-CoA. (S)-3-Hydroxybutanoyl-CoA + NAD+ <=> Acetoacetyl-CoA + NADH + H+ (R01975, EC 1.1.1.35). Catalysed by 3-hydroxyacyl-CoA dehydrogenase / enoyl-CoA hydratase / 3-hydroxybutyryl-CoA epimerase: AMD1_4939; 3-hydroxyacyl-CoA dehydrogenase: fadB (AMD1_PA0162).
* Pyruvate => Oxaloacetate. ATP + Pyruvate + HCO3- <=> ADP + Orthophosphate + Oxaloacetate (R00344, EC 6.4.1.1). Catalysed by pyruvate carboxylase: pyc (AMD1_1333).
* Glyoxylate + L-Glutamate => 2-Oxoglutarate + Glycine. Glycine + 2-Oxoglutarate <=> Glyoxylate + L-Glutamate (R00372, EC 2.6.1.44). Catalysed by alanine-glyoxylate transaminase / serine-glyoxylate transaminase / serine-pyruvate transaminase: sgaA.
* Glyoxylate => Glycine. L-Alanine + Glyoxylate <=> Pyruvate + Glycine (R00369, EC 2.6.1.44). Catalysed by alanine-glyoxylate transaminase / serine-glyoxylate transaminase / serine-pyruvate transaminase: sgaA.
* Acetate => Acetyl-CoA. ATP + Acetate + CoA <=> AMP + Diphosphate + Acetyl-CoA (R00235, EC 6.2.1.1). Catalysed by acetyl-CoA synthetase: acs (AMD1_1227), AMD1_1775.
* Formate + Tetrahydrofolate => 10-Formyltetrahydrofolate. Tetrahydrofolate + Formate + ATP <=> ADP + Orthophosphate + 10-Formyltetrahydrofolate (R00943, EC 6.3.4.3). Catalysed by formate--tetrahydrofolate ligase: fhs (AMD1_2257), ftfL (AMD1_4806).
* 10-Formyltetrahydrofolate => 5,10-Methenyltetrahydrofolate. 5,10-Methenyltetrahydrofolate + H2O <=> 10-Formyltetrahydrofolate + H+ (R01655, EC 3.5.4.9). Catalysed by methylenetetrahydrofolate dehydrogenase (NADP+) / methenyltetrahydrofolate cyclohydrolase: folD (AMD1_4647), folD (AMD1_4704), folD (AMD1_4805).
* 5,10-Methenyltetrahydrofolate => 5,10-Methylenetetrahydrofolate. 5,10-Methylenetetrahydrofolate + NADP+ <=> 5,10-Methenyltetrahydrofolate + NADPH (R01220, EC 1.5.1.5). Catalysed by methylenetetrahydrofolate dehydrogenase (NADP+) / methenyltetrahydrofolate cyclohydrolase: folD.
* 5,10-Methylenetetrahydrofolate => 5-Methyltetrahydrofolate. 5-Methyltetrahydrofolate + NAD+ <=> 5,10-Methylenetetrahydrofolate + NADH + H+ (R07168, EC 1.5.1.54). Catalysed by methylenetetrahydrofolate reductase (NADH): metF (AMD1_2677), AMD1_2908, AMD1_4040.
* 3-Oxopropanoate => Acetyl-CoA. 3-Oxopropanoate + CoA + NAD+ <=> Acetyl-CoA + CO2 + NADH + H+ (R00705, EC 1.2.1.18, 1.2.1.27). Catalysed by malonate-semialdehyde dehydrogenase (acetylating) / methylmalonate-semialdehyde dehydrogenase: bauC (AMD1_1319).
* 3-Oxopropanoate => Acetyl-CoA. 3-Oxopropanoate + CoA + NADP+ <=> Acetyl-CoA + CO2 + NADPH + H+ (R00706, EC 1.2.1.18). Catalysed by malonate-semialdehyde dehydrogenase (acetylating) / methylmalonate-semialdehyde dehydrogenase: bauC.
* Trimethylamine => 2-(Methylthio)ethanesulfonate. Trimethylamine + Coenzyme M <=> 2-(Methylthio)ethanesulfonate + Dimethylamine (R09124, EC 2.1.1.250). Catalysed by trimethylamine---corrinoid protein Co-methyltransferase: mtgB (AMD1_2917), AMD1_2935, mtgB (AMD1_4124), AMD1_5035.
* 2-Dehydro-3-deoxy-D-gluconate => 2-Dehydro-3-deoxy-6-phospho-D-gluconate. ATP + 2-Dehydro-3-deoxy-D-gluconate <=> ADP + 2-Dehydro-3-deoxy-6-phospho-D-gluconate (R01541, EC 2.7.1.45). Catalysed by 2-dehydro-3-deoxygluconokinase: AMD1_4812.
* Oxaloacetate => Phosphoenolpyruvate. ATP + Oxaloacetate <=> ADP + Phosphoenolpyruvate + CO2 (R00341, EC 4.1.1.49). Catalysed by phosphoenolpyruvate carboxykinase (ATP): pckA (AMD1_0800).
* D-Ribose 5-phosphate <=> 5-Phospho-alpha-D-ribose 1-diphosphate. ATP + D-Ribose 5-phosphate <=> AMP + 5-Phospho-alpha-D-ribose 1-diphosphate (R01049, EC 2.7.6.1). Catalysed by ribose-phosphate pyrophosphokinase: prs (AMD1_2320).
* (Z)-But-2-ene-1,2,3-tricarboxylate <=> (2S,3R)-3-Hydroxybutane-1,2,3-tricarboxylate. (2S,3R)-3-Hydroxybutane-1,2,3-tricarboxylate <=> (Z)-But-2-ene-1,2,3-tricarboxylate + H2O (R04425, EC 4.2.1.99). Catalysed by aconitate hydratase A / 2-methylisocitrate dehydratase: acnA.
* Pyruvate => Acetyl-CoA. Pyruvate + CoA + NAD+ <=> Acetyl-CoA + CO2 + NADH + H+ (R00209, EC 1.2.1.104). Catalysed by pyruvate dehydrogenase E1 component subunit alpha: pdhA (AMD1_3316); pyruvate dehydrogenase E1 component subunit beta: pdhB (AMD1_3317); dihydrolipoyl dehydrogenase: lpd, lpdA; pyruvate dehydrogenase E2 component (dihydrolipoyllysine-residue acetyltransferase): pdhC (AMD1_3318).
* (S)-3-Hydroxybutanoyl-CoA <=> Acetoacetyl-CoA. (S)-3-Hydroxybutanoyl-CoA + NADP+ <=> Acetoacetyl-CoA + NADPH + H+ (R01976, EC 1.1.1.157). Catalysed by 3-hydroxybutyryl-CoA dehydrogenase: hbdA (AMD1_1738).
* 2-Oxoglutarate => Succinyl-CoA. 2-Oxoglutarate + CoA + NAD+ <=> Succinyl-CoA + CO2 + NADH + H+ (R08549, EC 1.2.1.105). Catalysed by 2-oxoglutarate dehydrogenase E1 component: sucA; dihydrolipoyl dehydrogenase: lpd, lpdA; 2-oxoglutarate dehydrogenase E2 component (dihydrolipoamide succinyltransferase): sucB.
* alpha-D-Glucose 6-phosphate <=> beta-D-Fructose 6-phosphate (R02740, EC 5.3.1.9). Catalysed by glucose-6-phosphate isomerase: pgi.
* L-Serine => Ammonia + Pyruvate. L-Serine <=> Pyruvate + Ammonia (R00220, EC 4.3.1.17, 4.3.1.19). Catalysed by L-serine dehydratase: sdaA (AMD1_0533), sdaA (AMD1_3262); threonine dehydratase: ilvA (AMD1_3813), tdcB (AMD1_4432), AMD1_PA0170.
* Ammonia => Carbamoyl phosphate. ATP + Ammonia + HCO3- <=> ADP + Carbamoyl phosphate + H2O (R00150, EC 2.7.2.2). Catalysed by carbamate kinase: arcC (AMD1_3123), arcC (AMD1_3156).
* Formate => CO2. Formate + NAD+ <=> H+ + CO2 + NADH (R00519, EC 1.17.1.9). Catalysed by formate dehydrogenase: AMD1_4307; formate dehydrogenase major subunit: AMD1_5047; formate dehydrogenase iron-sulfur subunit: AMD1_5046; formate dehydrogenase subunit delta: AMD1_5049; formate dehydrogenase subunit gamma: AMD1_5045.
* Formaldehyde => Formate. S-Formylglutathione + H2O <=> Formate + Glutathione (R00527, EC 3.1.2.12). Catalysed by S-formylglutathione hydrolase: frmB (AMD1_1640).
* Formaldehyde => Formate. Glutathione + Formaldehyde <=> S-(Hydroxymethyl)glutathione (R06982, EC 4.4.1.22). Catalysed by S-(hydroxymethyl)glutathione synthase: gfa (AMD1_2352).
* Formaldehyde => Formate. S-(Hydroxymethyl)glutathione + NAD+ <=> S-Formylglutathione + NADH + H+ (R06983, EC 1.1.1.284). Catalysed by S-(hydroxymethyl)glutathione dehydrogenase / alcohol dehydrogenase: frmA (AMD1_1639), frmA (AMD1_3614).
* Links beta-D-Glucose and D-Glucono-1,5-lactone. beta-D-Glucose + NAD+ <=> D-Glucono-1,5-lactone + NADH + H+ (R01520, EC 1.1.1.47). Catalysed by glucose 1-dehydrogenase: gdhIII (AMD1_1490).
* Links beta-D-Glucose and D-Glucono-1,5-lactone. beta-D-Glucose + NADP+ <=> D-Glucono-1,5-lactone + NADPH + H+ (R01521, EC 1.1.1.47). Catalysed by glucose 1-dehydrogenase: gdhIII.

[Modules complete in this genome]
* Serine biosynthesis, glycerate-3P => serine (M00020)
* Cysteine biosynthesis, serine => cysteine (M00021)
* Citrate cycle, first carbon oxidation, oxaloacetate => 2-oxoglutarate (M00010)
* Citrate cycle, second carbon oxidation, 2-oxoglutarate => oxaloacetate (M00011)
* Glyoxylate cycle (M00012)
* Glycolysis, core module involving three-carbon compounds (M00002)
* Pentose phosphate pathway (Pentose phosphate cycle) (M00004)
* PRPP biosynthesis, ribose-5P => PRPP (M00005)
* Pentose phosphate pathway, oxidative phase, glucose-6P => ribulose-5P (M00006)
* Glycolysis (Embden-Meyerhof pathway), glucose => pyruvate (M00001)
* Pentose phosphate pathway, non-oxidative phase, fructose-6P => ribose-5P (M00007)
* Entner-Doudoroff pathway, glucose-6P => glyceraldehyde-3P + pyruvate (M00008)
* Citrate cycle (TCA cycle, Krebs cycle) (M00009)
* Propanoyl-CoA metabolism, propanoyl-CoA => succinyl-CoA (M00741)
* Glycine cleavage system (M00621)
* Phosphate acetyltransferase-acetate kinase pathway, acetyl-CoA => acetate (M00579)
* CAM (Crassulacean acid metabolism), dark (M00168)
* Pyruvate oxidation, pyruvate => acetyl-CoA (M00307)
* CAM (Crassulacean acid metabolism), light (M00169)
